Path2Models BMID000000140481: Lysine degradation
Organism: Xanthobacter autotrophicus (strain ATCC BAA-1158 / Py2)
14 reactions and 37 genes.
The model assigns no subsystems; reactions are grouped by the KEGG pathway of their KEGG reaction, so a group may be only a fragment of its pathway. Arrows are two-way because the pipeline did not curate directions.

1. (S)-3-Hydroxybutanoyl-CoA hydro-lyase, EC 4.2.1.-, 4.2.1.116, 4.2.1.17, 4.2.1.55
   H2O + crotonoyl-CoA(4-) <=> (S)-3-hydroxybutanoyl-CoA(4-)  (intracellular)
   Genes: Xaut_1700 or Xaut_3308 or Xaut_4296 or MetaCyc_GHS6_908_MONOMER or MetaCyc_GHS6_912_MONOMER or MetaCyc_GHS6_918_MONOMER or MetaCyc_GHS6_1415_MONOMER or MetaCyc_GHS6_1715_MONOMER or MetaCyc_GHS6_1873_MONOMER or MetaCyc_GHS6_2511_MONOMER or MetaCyc_GHS6_2963_MONOMER or MetaCyc_GHS6_3340_MONOMER or MetaCyc_GHS6_3384_MONOMER or MetaCyc_GHS6_4350_MONOMER or MetaCyc_GHS6_4396_MONOMER

2. (S)-3-Hydroxybutanoyl-CoA:NAD+ oxidoreductase, EC 1.1.1.157, 1.1.1.211, 1.1.1.35
   H(+) + NADH(2-) + acetoacetyl-CoA(4-) <=> (S)-3-hydroxybutanoyl-CoA(4-) + NAD(+)  (intracellular)
   Genes: Xaut_0624 or Xaut_0906 or Xaut_0915 or Xaut_4444 or Xaut_2157

3. 4-Trimethylammoniobutanal:NAD+ 1-oxidoreductase, EC 1.2.1.3, 1.2.1.47
   H2O + NAD(+) + 4-trimethylammoniobutanal <=> 2 H(+) + NADH(2-) + 4-(trimethylammonio)butanoate  (intracellular)
   Genes: Xaut_0366 or Xaut_1357 or Xaut_3504

4. Butanoyl-CoA:(acceptor) 2,3-oxidoreductase, EC 1.3.1.44, 1.3.8.1, 1.3.99.2
   H(+) + NADH(2-) + crotonoyl-CoA(4-) <=> butanoyl-CoA + NAD(+)  (intracellular)
   Genes: Xaut_0183 or Xaut_1346 or MetaCyc_GHS6_1208_MONOMER

5. butanoyl-CoA:NADP+ 2,3-oxidoreductase, EC 1.3.1.86
   H(+) + crotonoyl-CoA(4-) + NADPH <=> butanoyl-CoA + NADP(+)  (intracellular)

6. L-erythro-3,5-diaminohexanoate:NAD+ oxidoreductase (deaminating), EC 1.4.1.11, 1.4.1.-
   H(+) + NADH(2-) + NH4(+) + (5S)-5-amino-3-oxohexanoic acid zwitterion <=> (3S,5S)-3,5-diammoniohexanoate + H2O + NAD(+)  (intracellular)

7. (3S)-3,6-Diaminohexanoate 5,6-aminomutase, EC 5.4.3.3
   (3S)-3,6-diammoniohexanoate <=> (3S,5S)-3,5-diammoniohexanoate  (intracellular)

8. Acetyl-CoA:acetyl-CoA C-acetyltransferase, EC 2.3.1.16, 2.3.1.9
   CoA + acetoacetyl-CoA(4-) <=> 2 acetyl-CoA(4-)  (intracellular)
   Genes: Xaut_1335 or Xaut_1384 or Xaut_2007 or Xaut_3108 or Xaut_4665

9. D-Lysine:2-oxocarboxylate aminotransferase, EC 2.6.1.21
   a 2-oxocarboxylate + D-lysinium(1+) <=> a D-amino acid + 6-amino-2-oxohexanoic acid zwitterion  (intracellular)
   Genes: Xaut_4394

10. 2-Oxoadipate:lipoamde 2-oxidoreductase(decarboxylating and acceptor-succinylating), EC 1.2.4.2
   2 H(+) + 2-oxoadipate(2-) + Enzyme N6-(lipoyl)lysine <=> CO(2) + [Dihydrolipoyllysine-residue succinyltransferase] S-glutaryldihydrolipoyllysine  (intracellular)
   Genes: Xaut_0156

11. Glutaryl-CoA:dihydrolipoamide S-succinyltransferase, EC 2.3.1.61
   dihydrolipoylprotein + glutaryl-CoA(5-) <=> CoA + [Dihydrolipoyllysine-residue succinyltransferase] S-glutaryldihydrolipoyllysine  (intracellular)
   Genes: Xaut_0158

12. Glutaryl-CoA:(acceptor) 2,3-oxidoreductase (decarboxylating), EC 1.3.8.6, 1.3.99.7
   CO(2) + crotonoyl-CoA(4-) + a reduced electron-transfer flavoprotein <=> Electron-transferring flavoprotein + glutaryl-CoA(5-)  (intracellular)
   Genes: Xaut_4712

13. L-Lysine 2,3-aminomutase, EC 5.4.3.2
   L-lysinium(1+) <=> (3S)-3,6-diammoniohexanoate  (intracellular)
   Genes: Xaut_3908 or MetaCyc_GHS6_3954_MONOMER

14. L-3-Aminobutyryl-CoA ammonia-lyase, EC 4.3.1.14
   NH4(+) + crotonoyl-CoA(4-) <=> L-3-aminobutanoyl-CoA(3-)  (intracellular)

Genes: Xaut_0624, Xaut_0906, Xaut_0915, Xaut_4444, Xaut_2157, Xaut_1700, Xaut_3308, Xaut_4296, MetaCyc_GHS6_908_MONOMER, MetaCyc_GHS6_912_MONOMER, MetaCyc_GHS6_918_MONOMER, MetaCyc_GHS6_1415_MONOMER, MetaCyc_GHS6_1715_MONOMER, MetaCyc_GHS6_1873_MONOMER, MetaCyc_GHS6_2511_MONOMER, MetaCyc_GHS6_2963_MONOMER, MetaCyc_GHS6_3340_MONOMER, MetaCyc_GHS6_3384_MONOMER, MetaCyc_GHS6_4350_MONOMER, MetaCyc_GHS6_4396_MONOMER, Xaut_1335, Xaut_1384, Xaut_2007, Xaut_3108, Xaut_4665, Xaut_4394, Xaut_0156, Xaut_4712, Xaut_3908, MetaCyc_GHS6_3954_MONOMER, Xaut_0366, Xaut_1357, Xaut_3504, Xaut_0158, Xaut_0183, Xaut_1346, MetaCyc_GHS6_1208_MONOMER